One subsystem of Lactobacillus plantarum UCMA 3037 (Tjmoutinho/Lactobacillus), a genome-scale metabolic model of Lactiplantibacillus plantarum UCMA 3037: 7 reactions and 8 genes.
The model file names no subsystems; reactions are grouped by the subsystem or pathway that their identifiers have in BiGG, VMH, KEGG or MetaCyc, so a group may be only a fragment of its pathway.

- 2-Oxoglutarate + L-Tyrosine <-> L-Glutamate + p-hydroxyphenylpyruvate in the cytosol. L-Tyrosine:2-oxoglutarate aminotransferase (EC 2.6.1.1, 2.6.1.5, 2.6.1.57), encoded by (1284223_._3_._peg_._1618 or 1284223_._3_._peg_._1805 or 1284223_._3_._peg_._1806 or 1284223_._3_._peg_._2891 or 1284223_._3_._peg_._430 or 1284223_._3_._peg_._691 or 1284223_._3_._peg_._693) or 1284223_._3_._peg_._2960.
- 4-Hydroxybenzoate + Farnesylfarnesylgeraniol -> PPi + H+ + 3-Octaprenyl-4-hydroxybenzoate in the cytosol. all-trans-octaprenyl-diphosphate:4-hydroxybenzoate 3-octaprenyltransferase (EC 2.5.1.-, 2.5.1.39), no gene assigned.
- H+ + 3-Octaprenyl-4-hydroxybenzoate -> CO2 + 2-Octaprenylphenol in the cytosol. 3-octaprenyl-4-hydroxybenzoate carboxy-lyase (EC 4.1.1.-), no gene assigned.
- S-Adenosyl-L-methionine + 2-Octaprenyl-6-methoxy-1,4-benzoquinone -> S-Adenosyl-homocysteine + H+ + 2-Octaprenyl-3-methyl-6-methoxy-1,4-benzoquinone in the cytosol. rxn03397_c (EC 2.1.1.201), no gene assigned.
- NADPH + O2 + H+ + 2-Octaprenyl-3-methyl-6-methoxy-1,4-benzoquinone -> H2O + NADP + 2-Octaprenyl-3-methyl-5-hydroxy-6-methoxy-1,4-benzoquinone in the cytosol. 2-Octaprenyl-3-methyl-6-methoxy-1,4-benzoquinone ,NADPH2:oxygen oxidoreductase (EC 1.14.13.-), no gene assigned.
- S-Adenosyl-L-methionine + 2-Octaprenyl-3-methyl-5-hydroxy-6-methoxy-1,4-benzoquinone -> S-Adenosyl-homocysteine + H+ + Ubiquinone-8 in the cytosol. 3-demethylubiquinone-9 3-o-methyltransferase (EC 2.1.1.64), no gene assigned.
- S-Adenosyl-L-methionine + 2-Octaprenyl-6-hydroxyphenol -> S-Adenosyl-homocysteine + H+ + 2-Octaprenyl-6-methoxyphenol in the cytosol. S-adenosyl-L-methionine:3-(all-trans-octaprenyl)benzene-1,2-diol 2-O-methyltransferase (EC 2.1.1.222), no gene assigned.

Genes: 1284223_._3_._peg_._1618, 1284223_._3_._peg_._1805, 1284223_._3_._peg_._1806, 1284223_._3_._peg_._2891, 1284223_._3_._peg_._430, 1284223_._3_._peg_._691, 1284223_._3_._peg_._693, 1284223_._3_._peg_._2960

Subsystem: Ubiquinone and other terpenoid-quinone biosynthesis